A KEGG organism pathway
Organism: Sphingopyxis sp. 113P3 (Prokaryotes > Bacteria > Alphaproteobacteria > Sphingopyxis)
Projected from a reference pathway through KEGG orthologs, so not all of it need apply to this organism.

Reactions
UDP-alpha-D-galactose <=> UDP-glucose. UDP-glucose <=> UDP-alpha-D-galactose (R00291, EC 5.1.3.2). Catalysed by UDP-glucose 4-epimerase: LH20_21305.
alpha-D-Glucose <=> alpha-D-Glucose 6-phosphate. ATP + alpha-D-Glucose <=> ADP + alpha-D-Glucose 6-phosphate (R01786, EC 2.7.1.2). Catalysed by glucokinase: LH20_10430.
Sucrose => D-Glucose + D-Fructose. Sucrose + H2O <=> D-Fructose + D-Glucose (R00801, EC 3.2.1.20). Catalysed by alpha-glucosidase: LH20_00465, LH20_00470.
D-Glucose 1-phosphate <=> UDP-glucose. UTP + D-Glucose 1-phosphate <=> Diphosphate + UDP-glucose (R00289, EC 2.7.7.9). Catalysed by UTP--glucose-1-phosphate uridylyltransferase: LH20_02145.

Name of this pathway: Galactose metabolism - Sphingopyxis sp. 113P3
KEGG pathway sphp00052
Class: Metabolism > Carbohydrate metabolism
